One subsystem of allWorkspace (diCenzo-GC/Tn-Core), a genome-scale metabolic model of an organism or community that the file does not name: 10 reactions and 10 genes.
The model file names no subsystems; reactions are grouped by the subsystem or pathway that their identifiers have in BiGG, VMH, KEGG or MetaCyc, so a group may be only a fragment of its pathway.

- NADP + beta-D-Glucose 6-phosphate <=> H+ + NADPH + 6-phospho-D-glucono-1-5-lactone in the cytosol. beta-D-Glucose-6-phosphate:NADP+ 1-oxoreductase (EC 1.1.1.49), encoded by smc03070. PROTEIN_ASSOCIATION:zwf;KEGG_RID:R02736;PROTEIN_CLASS:1.1.1.49
- H2O + 6-phospho-D-glucono-1-5-lactone => H+ + 6-Phospho-D-gluconate in the cytosol. 6-Phospho-D-glucono-1,5-lactone lactonohydrolase (EC 3.1.1.31), encoded by smc03069. PROTEIN_ASSOCIATION:pgl;KEGG_RID:R02035;PROTEIN_CLASS:3.1.1.31
- 6-Phospho-D-gluconate => H2O + 2-Keto-3-deoxy-6-phosphogluconate in the cytosol. 6-Phospho-D-gluconate hydro-lyase (EC 4.2.1.12), encoded by smc03068. PROTEIN_ASSOCIATION:(edd or sma0235);KEGG_RID:R02036;PROTEIN_CLASS:4.2.1.12
- 2-Keto-3-deoxy-6-phosphogluconate <=> Glyceraldehyde3-phosphate + Pyruvate in the cytosol. 2-dehydro-3-deoxy-D-gluconate-6-phosphate (EC 4.1.2.-, 4.1.2.14), encoded by smc03153. PROTEIN_ASSOCIATION:(eda1 or eda2);KEGG_RID:R05605;PROTEIN_CLASS:4.1.2.14
- Glyceraldehyde3-phosphate + Sedoheptulose7-phosphate <=> D-Xylulose5-phosphate + ribose-5-phosphate in the cytosol. Sedoheptulose-7-phosphate:D-glyceraldehyde-3-phosphate (EC 2.2.1.1), encoded by smc03978. PROTEIN_ASSOCIATION:((tkt2 or cbbT or tkt1) or smc00269 or smc00270);KEGG_RID:R01641;PROTEIN_CLASS:2.2.1.1
- ATP + D-Ribose <=> ADP + ribose-5-phosphate in the cytosol. ATP:D-ribose 5-phosphotransferase (EC 2.7.1.15), encoded by smc01103. PROTEIN_ASSOCIATION:rbsK;KEGG_RID:R01051;PROTEIN_CLASS:2.7.1.15
- ATP + ribose-5-phosphate <=> AMP + PRPP in the cytosol. ATP:D-ribose-5-phosphate pyrophosphotransferase (EC 2.7.6.1), encoded by smc02686. PROTEIN_ASSOCIATION:prsA;KEGG_RID:R01049;PROTEIN_CLASS:2.7.6.1
- ribose-5-phosphate <=> D-Ribulose5-phosphate in the cytosol. D-Ribose-5-phosphate ketol-isomerase (EC 5.3.1.6), encoded by smc00152. PROTEIN_ASSOCIATION:((rpiB or smb20371) or rpiA);KEGG_RID:R01056;PROTEIN_CLASS:5.3.1.6
- D-Ribulose5-phosphate <=> D-Xylulose5-phosphate in the cytosol. D-Ribulose-5-phosphate 3-epimerase (EC 5.1.3.1), encoded by smc00511. PROTEIN_ASSOCIATION:(rpe or ppe);KEGG_RID:R01529;PROTEIN_CLASS:5.1.3.1
- Glyceraldehyde3-phosphate + Sedoheptulose7-phosphate <=> D-fructose-6-phosphate + D-Erythrose4-phosphate in the cytosol. Sedoheptulose-7-phosphate:D-glyceraldehyde-3-phosphate (EC 2.2.1.2), encoded by smc02495. PROTEIN_ASSOCIATION:smc02495;KEGG_RID:R08575;PROTEIN_CLASS:2.2.1.2

Subsystem: Pentose phosphate pathway